# Sulfur cycle - Actinokineospora sp. UTMC 2448
KEGG pathway actu01320
Organism: Actinokineospora sp. UTMC 2448 (Prokaryotes > Bacteria > Actinomycetota > Actinokineospora)
Genes are placed on KEGG's reference pathway by orthology. The organism may not use every step.
Class: Pathway map

Assimilatory sulfate reduction, sulfate => H2S (module M00176, partly present)
1. Sulfate => Adenylyl sulfate. ATP + Sulfate <=> Diphosphate + Adenylyl sulfate (R00529, EC 2.7.7.4). Catalysed by sulfate adenylyltransferase subunit 1: cysNC (Actkin_01428); sulfate adenylyltransferase subunit 2: cysD (Actkin_01429).
2. Adenylyl sulfate => 3'-Phosphoadenylyl sulfate. Reaction R00509. No gene is listed for this step.
3. 3'-Phosphoadenylyl sulfate => Sulfite. Thioredoxin + 3'-Phosphoadenylyl sulfate <=> Thioredoxin disulfide + Sulfite + Adenosine 3',5'-bisphosphate (R02021, EC 1.8.4.8). Catalysed by phosphoadenosine phosphosulfate reductase: cysH (Actkin_01430).
4. Sulfite => Hydrogen sulfide. Hydrogen sulfide + 6 Oxidized ferredoxin + 3 H2O <=> Sulfite + 6 Reduced ferredoxin + 6 H+ (R00859, EC 1.8.7.1). Catalysed by sulfite reductase (ferredoxin): sir (Actkin_01432).

Further reactions
- Hydrogen sulfide => L-Cysteine. O-Acetyl-L-serine + Hydrogen sulfide <=> L-Cysteine + Acetate (R00897, EC 2.5.1.47). Catalysed by cysteine synthase: sbnA_2 (Actkin_06051).
